Riboflavin metabolism in Pseudomonas aeruginosa UCBPP-PA14
Subsystem of Pseudomonas aeruginosa UCBPP-PA14 (sidrho/Capstone-modeling), a genome-scale metabolic model of Pseudomonas aeruginosa UCBPP-PA14. It holds 9 reactions and 6 genes.

1. 5-amino-6-(5-phosphoribosylamino)uracil reductase, EC 1.1.1.193
   NADP + 5-Amino-6--5-phosphoribitylaminouracil <=> NADPH + H+ + 5-Amino-6--5-phosphoribosylaminouracil  (cytosol)
   Genes: ribD [PA14_11400]

2. GTP cyclohydrolase II (25drapp), EC 3.5.4.25
   3 H2O + GTP => PPi + Formate + 2 H+ + 2,5-Diamino-6-(5'-phosphoribosylamino)-4-pyrimidineone  (cytosol)
   Genes: ribB [PA14_11420] or ribA [PA14_11510]

3. diaminohydroxyphosphoribosylaminopyrimidine deaminase, EC 3.5.4.26
   H2O + H+ + 2,5-Diamino-6-(5'-phosphoribosylamino)-4-pyrimidineone => NH3 + 5-Amino-6--5-phosphoribosylaminouracil  (cytosol)
   Genes: ribD [PA14_11400]

4. pyrimidine phosphatase, EC 3.1.3.-, 3.1.3.104
   H2O + 5-Amino-6--5-phosphoribitylaminouracil => Phosphate + H+ + 4--1-D-Ribitylamino-5-aminouracil  (cytosol)
   Note: *JAB 09/25/14 - while fixing subsystem, noticed very erroneous GPR assignment, removed PA1376 with no replacement

5. riboflavin synthase, EC 2.5.1.9
   4--1-D-Ribitylamino-5-aminouracil + 3-4-dihydroxy-2-butanone4-phosphate <=> 2 H2O + Phosphate + H+ + 6-7-Dimethyl-8--1-D-ribityllumazine  (cytosol)
   Genes: ribE [PA14_11430]

6. riboflavin synthase, EC 2.5.1.9
   2 6-7-Dimethyl-8--1-D-ribityllumazine => Riboflavin + 4--1-D-Ribitylamino-5-aminouracil  (cytosol)
   Genes: ribC [PA14_11410] and ribE [PA14_11430]

7. Riboflavin kinase, EC 2.7.1.26
   ATP + Riboflavin <=> ADP + FMN  (cytosol)
   Genes: ribF [PA14_60380]

8. FMN adenylyltransferase, EC 2.7.7.2
   ATP + FMN => PPi + FAD  (cytosol)
   Genes: ribF [PA14_60380]

9. 3,4 Dihydroxy-2-butanone-4-phosphate synthase, EC 4.1.99.12
   ribose-5-phosphate => Formate + H+ + 3-4-dihydroxy-2-butanone4-phosphate  (cytosol)
   Genes: ribB [PA14_11420]